EaedisUSNM41457 (maureencarey/paradigm): Transport
Organism: an organism or community that the file does not name
113 reactions and 21 genes.
The model file names no subsystems; reactions are grouped by the subsystem or pathway that their identifiers have in BiGG, VMH, KEGG or MetaCyc, so a group may be only a fragment of its pathway.

1. L histidine reversible transport via proton symport (HISt2r)
   H+ [extracellular space] + L-Histidine [extracellular space] => H+ [cytosol] + L-Histidine [cytosol]
   Genes: EDEG_01431-t26_1-p1

2. Phosphate transport via ABC system (PIabc), EC 3.6.3.27
   ATP [cytosol] + H2O [cytosol] + Phosphate [extracellular space] => ADP [cytosol] + H+ [cytosol] + 2 Phosphate [cytosol]
   Genes: EDEG_00028-t26_1-p1

3. Spermidine transport via ABC system (SPMDabc), EC 3.6.3.31
   ATP [cytosol] + H2O [cytosol] + Spermidine [extracellular space] => ADP [cytosol] + H+ [cytosol] + Phosphate [cytosol] + Spermidine [cytosol]
   Genes: EDEG_01116-t26_1-p1

4. Iron (III) transport via ABC system (FE3abc), EC 3.6.3.30
   ATP [cytosol] + Iron (Fe3+) [extracellular space] + H2O [cytosol] => ADP [cytosol] + Iron (Fe3+) [cytosol] + H+ [cytosol] + Phosphate [cytosol]
   Genes: EDEG_00028-t26_1-p1 or EDEG_02738-t26_1-p1 or EDEG_03009-t26_1-p1 or EDEG_05091-t26_1-p1

5. Putrescine transport via ABC system (PTRCabc), EC 3.6.3.31
   ATP [cytosol] + H2O [cytosol] + Putrescine [extracellular space] => ADP [cytosol] + H+ [cytosol] + Phosphate [cytosol] + Putrescine [cytosol]
   Genes: EDEG_01116-t26_1-p1

6. Na+/K+ Exchanging ATPase (NaKt_1), EC 3.6.3.9
   ATP [cytosol] + H2O [cytosol] + Potassium [extracellular space] + Sodium [cytosol] => ADP [cytosol] + H+ [cytosol] + Potassium [cytosol] + Sodium [extracellular space] + Phosphate [cytosol]
   Genes: EDEG_02710-t26_1-p1

7. Glucan transport via ATP transporter (GLUCAN2abc)
   ATP [cytosol] + Beta-1,3/1,4-glucan (Barley, n=6, Glc beta1->3,4 Glc) [extracellular space] + H2O [cytosol] => ADP [cytosol] + Beta-1,3/1,4-glucan (Barley, n=6, Glc beta1->3,4 Glc) [cytosol] + H+ [cytosol] + Phosphate [cytosol]
   Genes: EDEG_03009-t26_1-p1

8. Calcium efflux  via ABC system (CA2abc1), EC 3.6.3.8
   ATP [cytosol] + Calcium [cytosol] + H2O [cytosol] => ADP [cytosol] + Calcium [extracellular space] + H+ [cytosol] + Phosphate [cytosol]
   Genes: EDEG_02710-t26_1-p1

9. Cobalamin uptake in via ABC transport (CBL2abc)
   ATP [cytosol] + Cob II alamin C62H88CoN13O14P [extracellular space] + H2O [cytosol] => ADP [cytosol] + Cob II alamin C62H88CoN13O14P [cytosol] + H+ [cytosol] + Phosphate [cytosol]
   Genes: EDEG_02560-t26_1-p1

10. Ferrichrome transport via ABC system (FERRICHabc)
   ATP [cytosol] + Ferrichrome C24H38FeN9O11 [extracellular space] + H2O [cytosol] => ADP [cytosol] + Ferrichrome C24H38FeN9O11 [cytosol] + H+ [cytosol] + Phosphate [cytosol]
   Genes: EDEG_02560-t26_1-p1

11. Cobalt transport via ABC system (COabc)
   ATP [cytosol] + Co2+ [extracellular space] + H2O [cytosol] => ADP [cytosol] + Co2+ [cytosol] + H+ [cytosol] + Phosphate [cytosol]
   Genes: EDEG_00028-t26_1-p1 or EDEG_02738-t26_1-p1 or EDEG_03009-t26_1-p1

12. Zinc transport via ABC system (ZNabc), EC 3.6.3.5
   ATP [cytosol] + H2O [cytosol] + Zinc [extracellular space] => ADP [cytosol] + H+ [cytosol] + Phosphate [cytosol] + Zinc [cytosol]
   Genes: EDEG_01370-t26_1-p1 or EDEG_03009-t26_1-p1

13. Iron  III  dicitrate transport via ABC system (FEDCabc)
   ATP [cytosol] + 2 Citrate [extracellular space] + Iron (Fe3+) [extracellular space] + H2O [cytosol] => ADP [cytosol] + 2 Citrate [cytosol] + Iron (Fe3+) [cytosol] + H+ [cytosol] + Phosphate [cytosol]
   Genes: EDEG_01063-t26_1-p1

14. Glucan transport via ATP transporter (GLUCANabc)
   ATP [cytosol] + Beta-1,3/1,4-glucan (Barley, n=4, Glc beta1->3,4 Glc) [extracellular space] + H2O [cytosol] => ADP [cytosol] + Beta-1,3/1,4-glucan (Barley, n=4, Glc beta1->3,4 Glc) [cytosol] + H+ [cytosol] + Phosphate [cytosol]
   Genes: EDEG_03009-t26_1-p1

15. Iron (II) transport via ABC system (FE2abc)
   ATP [cytosol] + Fe2+ [extracellular space] + H2O [cytosol] => ADP [cytosol] + Fe2+ [cytosol] + H+ [cytosol] + Phosphate [cytosol]
   Genes: EDEG_03182-t26_1-p1

16. L-glutamate transport via ABC system (GLUabc), EC 3.6.3.21
   ATP [cytosol] + L-Glutamate [extracellular space] + H2O [cytosol] => ADP [cytosol] + L-Glutamate [cytosol] + H+ [cytosol] + Phosphate [cytosol]
   Genes: EDEG_01370-t26_1-p1

17. Manganese transport via ABC system (MNabc), EC 3.6.3.35
   ATP [cytosol] + H2O [cytosol] + Manganese [extracellular space] => ADP [cytosol] + H+ [cytosol] + Manganese [cytosol] + Phosphate [cytosol]
   Genes: EDEG_01370-t26_1-p1

18. H+-exporting ATPase (ATPS1), EC 3.6.3.6
   ATP [cytosol] + H2O [cytosol] + H+ [cytosol] => ADP [cytosol] + 2 H+ [extracellular space] + Phosphate [cytosol]
   Genes: EDEG_03395-t26_1-p1

19. L valine reversible transport via proton symport (VALt2r)
   H+ [extracellular space] + L-Valine [extracellular space] => H+ [cytosol] + L-Valine [cytosol]

20. Nickel transport via ABC system (NIabc), EC 3.6.3.24
   ATP [cytosol] + H2O [cytosol] + Nickel [extracellular space] => ADP [cytosol] + H+ [cytosol] + Nickel [cytosol] + Phosphate [cytosol]

21. L serine reversible transport via proton symport (SERt2r)
   H+ [extracellular space] + L-Serine [extracellular space] => H+ [cytosol] + L-Serine [cytosol]

22. L glutamate transport via proton symport  reversible (GLUt2r)
   L-Glutamate [extracellular space] + H+ [extracellular space] => L-Glutamate [cytosol] + H+ [cytosol]

23. ATP synthase three protons for one ATP (ATPS3r)
   ADP [cytosol] + 3 H+ [extracellular space] + Phosphate [cytosol] => ATP [cytosol] + H2O [cytosol] + 2 H+ [cytosol]

24. D-xylose transport in via proton symport (XYLt2)
   H+ [extracellular space] + D-Xylose [extracellular space] => H+ [cytosol] + D-Xylose [cytosol]

25. Molybdate transport via ABC system (MOBDabc), EC 3.6.3.29
   ATP [cytosol] + H2O [cytosol] + Molybdate [extracellular space] => ADP [cytosol] + H+ [cytosol] + Molybdate [cytosol] + Phosphate [cytosol]

26. Thiosulfate transport via ABC system (TSULabc), EC 3.6.3.25
   ATP [cytosol] + H2O [cytosol] + Thiosulfate [extracellular space] => ADP [cytosol] + H+ [cytosol] + Phosphate [cytosol] + Thiosulfate [cytosol]

27. Sulfate transport via ABC system (SULabc), EC 3.6.3.25
   ATP [cytosol] + H2O [cytosol] + Sulfate [extracellular space] => ADP [cytosol] + H+ [cytosol] + Phosphate [cytosol] + Sulfate [cytosol]

28. Heme transport via ABC system (HEMEti), EC 3.6.3.41
   ATP [cytosol] + H2O [cytosol] + Protoheme C34H30FeN4O4 [extracellular space] => ADP [cytosol] + H+ [cytosol] + Protoheme C34H30FeN4O4 [cytosol] + Phosphate [cytosol]

29. L aspartate reversible transport via proton symport (ASPt2r)
   L-Aspartate [extracellular space] + H+ [extracellular space] => L-Aspartate [cytosol] + H+ [cytosol]

30. D-galactose transport via ABC system (GALabc), EC 3.6.3.17
   ATP [cytosol] + D-Galactose [extracellular space] + H2O [cytosol] => ADP [cytosol] + D-Galactose [cytosol] + H+ [cytosol] + Phosphate [cytosol]

31. L-cysteine transport via ABC system (CYSabc), EC 3.6.3.21
   ATP [cytosol] + L-Cysteine [extracellular space] + H2O [cytosol] => ADP [cytosol] + L-Cysteine [cytosol] + H+ [cytosol] + Phosphate [cytosol]

32. Manganese transport in via proton symport (MNt2)
   H+ [extracellular space] + Manganese [extracellular space] => H+ [cytosol] + Manganese [cytosol]

33. Pyrophosphate energized proton pump (PPA_1), EC 3.6.1.1
   H2O [cytosol] + Diphosphate [cytosol] => H+ [extracellular space] + 2 Phosphate [cytosol]

34. L threonine reversible transport via proton symport (THRt2r)
   H+ [extracellular space] + L-Threonine [extracellular space] => H+ [cytosol] + L-Threonine [cytosol]

35. Methanesulfonate transport via ABC system (MSO3abc)
   ATP [cytosol] + H2O [cytosol] + Methanesulfonate [extracellular space] => ADP [cytosol] + H+ [cytosol] + Methanesulfonate [cytosol] + Phosphate [cytosol]

36. Copper (Cu +1) ABC transporter (periplasm) (CU1abcppc)
   ATP [cytosol] + Cu+ [cytosol] + H2O [cytosol] => ADP [cytosol] + Cu+ [extracellular space] + H+ [cytosol] + Phosphate [cytosol]
   Genes: EDEG_03165-t26_1-p1

37. Arabinose modified core oligosaccharide lipid A transport via ABC system (periplasm to extracellular) (ACOLIPAabctexc)
   4-Amino-4-deoxy-L-arabinose modified core oligosaccharide lipid A [extracellular space] + ATP [cytosol] + H2O [cytosol] => 4-Amino-4-deoxy-L-arabinose modified core oligosaccharide lipid A [cytosol] + ADP [cytosol] + H+ [cytosol] + Phosphate [cytosol]
   Genes: EDEG_01063-t26_1-p1

38. Fatty-acid-CoA ligase (decanoate transport via vectoral Co-A coupling) (FACOAL100t2ppc)
   ATP [cytosol] + CoA [cytosol] + Decanoate (n-C10:0) [extracellular space] + H+ [extracellular space] => AMP [cytosol] + Decanoyl-CoA (n-C10:0CoA) [cytosol] + H+ [cytosol] + Diphosphate [cytosol]
   Genes: EDEG_00449-t26_1-p1 or EDEG_00450-t26_1-p1

39. Fatty-acid-CoA ligase (hexadecenoate transport via vectoral Co-A coupling) (FACOAL161t2ppc)
   ATP [cytosol] + CoA [cytosol] + H+ [extracellular space] + Hexadecenoate (n-C16:1) [extracellular space] => AMP [cytosol] + H+ [cytosol] + Hexadecenoyl-CoA (n-C16:1CoA) [cytosol] + Diphosphate [cytosol]
   Genes: EDEG_00449-t26_1-p1

40. Fatty-acid-CoA ligase (octadecanoate transport via vectoral Co-A coupling) (FACOAL180t2ppc)
   ATP [cytosol] + CoA [cytosol] + H+ [extracellular space] + Octadecanoate (n-C18:0) [extracellular space] => AMP [cytosol] + H+ [cytosol] + Diphosphate [cytosol] + Stearoyl-CoA (n-C18:0CoA) [cytosol]
   Genes: EDEG_00449-t26_1-p1

41. Chromate transport via ABC system (periplasm) (CRO4abcppc)
   ATP [cytosol] + Chromate [extracellular space] + H2O [cytosol] => ADP [cytosol] + Chromate [cytosol] + H+ [cytosol] + Phosphate [cytosol]
   Genes: EDEG_01116-t26_1-p1

42. Iron (III) transport via ABC system (GTP) (periplasm) (FE3Gabcppc)
   Iron (Fe3+) [extracellular space] + GTP [cytosol] + H2O [cytosol] => Iron (Fe3+) [cytosol] + GDP [cytosol] + H+ [cytosol] + Phosphate [cytosol]
   Genes: EDEG_01842-t26_1-p1

43. Ferric-dicitrate transport via ABC system (periplasm) (FE3HOXabcppc)
   ATP [cytosol] + Fe(III)hydroxamate [extracellular space] + H2O [cytosol] => ADP [cytosol] + Fe(III)hydroxamate [cytosol] + H+ [cytosol] + Phosphate [cytosol]
   Genes: EDEG_00028-t26_1-p1 or EDEG_02738-t26_1-p1 or EDEG_05091-t26_1-p1

44. Phosphatidate transport via ABC system (n-C14:1, periplasm) (PA141abcppc)
   ATP [cytosol] + H2O [cytosol] + 1,2-ditetradec-7-enoyl-sn-glycerol 3-phosphate [cytosol] => ADP [cytosol] + H+ [cytosol] + 1,2-ditetradec-7-enoyl-sn-glycerol 3-phosphate [extracellular space] + Phosphate [cytosol]
   Genes: EDEG_01438-t26_1-p1 or EDEG_01442-t26_1-p1 or EDEG_03824-t26_1-p1

45. Isethionate transport via ABC system (periplasm) (ISETACabcppc)
   ATP [cytosol] + H2O [cytosol] + Isethionic acid [extracellular space] => ADP [cytosol] + H+ [cytosol] + Isethionic acid [cytosol] + Phosphate [cytosol]
   Genes: EDEG_01370-t26_1-p1

46. Geobacter metallireucens modelified lipid A transport via ABC system (periplasm) (GM1LIPAabcppc)
   ATP [cytosol] + H2O [cytosol] + Heptosyl-glucosyl-heptosyl-heptosyl-kdo2-lipidA [cytosol] => ADP [cytosol] + H+ [cytosol] + Heptosyl-glucosyl-heptosyl-heptosyl-kdo2-lipidA [extracellular space] + Phosphate [cytosol]
   Genes: EDEG_01442-t26_1-p1

47. Geobacter metallireucens modelified lipid A transport via ABC system (periplasm) (GM2LIPAabcppc)
   ATP [cytosol] + H2O [cytosol] + Heptosyl-glucosyl-heptosyl-heptosyl-kdo2-lipidA (glucosediamine) [cytosol] => ADP [cytosol] + H+ [cytosol] + Heptosyl-glucosyl-heptosyl-heptosyl-kdo2-lipidA (glucosediamine) [extracellular space] + Phosphate [cytosol]
   Genes: EDEG_01442-t26_1-p1

48. Butanesulfonate transport via ABC system (periplasm) (BUTSO3abcppc)
   ATP [cytosol] + Butanesulfonate [extracellular space] + H2O [cytosol] => ADP [cytosol] + Butanesulfonate [cytosol] + H+ [cytosol] + Phosphate [cytosol]
   Genes: EDEG_01370-t26_1-p1

49. Phosphatidate transport via ABC system (n-C14:0, periplasm) (PA140abcppc)
   ATP [cytosol] + H2O [cytosol] + 1,2-ditetradecanoyl-sn-glycerol 3-phosphate [cytosol] => ADP [cytosol] + H+ [cytosol] + 1,2-ditetradecanoyl-sn-glycerol 3-phosphate [extracellular space] + Phosphate [cytosol]
   Genes: EDEG_01438-t26_1-p1 or EDEG_01442-t26_1-p1 or EDEG_03824-t26_1-p1

50. Phosphatidate transport via ABC system (n-C16:0, periplasm) (PA160abcppc)
   ATP [cytosol] + H2O [cytosol] + 1,2-dihexadecanoyl-sn-glycerol 3-phosphate [cytosol] => ADP [cytosol] + H+ [cytosol] + 1,2-dihexadecanoyl-sn-glycerol 3-phosphate [extracellular space] + Phosphate [cytosol]
   Genes: EDEG_01438-t26_1-p1 or EDEG_01442-t26_1-p1 or EDEG_03824-t26_1-p1

51. Phosphatidylethanolamine transport via ABC system (n-C14:0, periplasm) (PE140abcppc)
   ATP [cytosol] + H2O [cytosol] + Phosphatidylethanolamine (ditetradecanoyl, n-C14:0) [cytosol] => ADP [cytosol] + H+ [cytosol] + Phosphatidylethanolamine (ditetradecanoyl, n-C14:0) [extracellular space] + Phosphate [cytosol]
   Genes: EDEG_01438-t26_1-p1 or EDEG_01442-t26_1-p1 or EDEG_03824-t26_1-p1

52. Tungstate transport via ABC system (periplasm) (TUNGSabcppc)
   ATP [cytosol] + H2O [cytosol] + Tungstate [extracellular space] => ADP [cytosol] + H+ [cytosol] + Phosphate [cytosol] + Tungstate [cytosol]
   Genes: EDEG_01116-t26_1-p1

53. Phosphatidylethanolamine transport via ABC system (n-C16:0, periplasm) (PE160abcppc)
   ATP [cytosol] + H2O [cytosol] + Phosphatidylethanolamine (dihexadecanoyl, n-C16:0) [cytosol] => ADP [cytosol] + H+ [cytosol] + Phosphatidylethanolamine (dihexadecanoyl, n-C16:0) [extracellular space] + Phosphate [cytosol]
   Genes: EDEG_01438-t26_1-p1 or EDEG_01442-t26_1-p1 or EDEG_03824-t26_1-p1

54. Phosphatidylethanolamine transport via ABC system (n-C16:1, periplasm) (PE161abcppc)
   ATP [cytosol] + H2O [cytosol] + Phosphatidylethanolamine (dihexadec-9enoyl, n-C16:1) [cytosol] => ADP [cytosol] + H+ [cytosol] + Phosphatidylethanolamine (dihexadec-9enoyl, n-C16:1) [extracellular space] + Phosphate [cytosol]
   Genes: EDEG_01438-t26_1-p1 or EDEG_01442-t26_1-p1 or EDEG_03824-t26_1-p1

55. Phosphatidylglycerol transport via ABC system (n-C16:0, periplasm) (PG160abcppc)
   ATP [cytosol] + H2O [cytosol] + Phosphatidylglycerol (dihexadecanoyl, n-C16:0) [cytosol] => ADP [cytosol] + H+ [cytosol] + Phosphatidylglycerol (dihexadecanoyl, n-C16:0) [extracellular space] + Phosphate [cytosol]
   Genes: EDEG_01438-t26_1-p1 or EDEG_01442-t26_1-p1 or EDEG_03824-t26_1-p1

56. Phosphatidylglycerol transport via ABC system (n-C12:0, periplasm) (PG120abcppc)
   ATP [cytosol] + H2O [cytosol] + Phosphatidylglycerol (didodecanoyl, n-C12:0) [cytosol] => ADP [cytosol] + H+ [cytosol] + Phosphatidylglycerol (didodecanoyl, n-C12:0) [extracellular space] + Phosphate [cytosol]
   Genes: EDEG_01438-t26_1-p1 or EDEG_01442-t26_1-p1 or EDEG_03824-t26_1-p1

57. Chitobiose transport via PTS (CHITOBptsc)
   Chitobiose [extracellular space] + Phosphoenolpyruvate [cytosol] => Chitobiose-6-phosphate [cytosol] + Pyruvate [cytosol]
   Genes: EDEG_03824-t26_1-p1

58. Phosphatidylglycerophosphate transport via ABC system (n-C12:0, periplasm) (PGP120abcppc)
   ATP [cytosol] + H2O [cytosol] + Phosphatidylglycerophosphate (didodecanoyl, n-C12:0) [cytosol] => ADP [cytosol] + H+ [cytosol] + Phosphatidylglycerophosphate (didodecanoyl, n-C12:0) [extracellular space] + Phosphate [cytosol]
   Genes: EDEG_01438-t26_1-p1 or EDEG_01442-t26_1-p1 or EDEG_03824-t26_1-p1

59. Phosphatidylglycerol transport via ABC system (n-C14:0, periplasm) (PG140abcppc)
   ATP [cytosol] + H2O [cytosol] + Phosphatidylglycerol (ditetradecanoyl, n-C14:0) [cytosol] => ADP [cytosol] + H+ [cytosol] + Phosphatidylglycerol (ditetradecanoyl, n-C14:0) [extracellular space] + Phosphate [cytosol]
   Genes: EDEG_01438-t26_1-p1 or EDEG_01442-t26_1-p1 or EDEG_03824-t26_1-p1

60. Phosphatidylglycerophosphate transport via ABC system (n-C14:1, periplasm) (PGP141abcppc)
   ATP [cytosol] + H2O [cytosol] + Phosphatidylglycerophosphate (ditetradec-7-enoyl, n-C14:1) [cytosol] => ADP [cytosol] + H+ [cytosol] + Phosphatidylglycerophosphate (ditetradec-7-enoyl, n-C14:1) [extracellular space] + Phosphate [cytosol]
   Genes: EDEG_01438-t26_1-p1 or EDEG_01442-t26_1-p1 or EDEG_03824-t26_1-p1

61. Phosphatidylglycerol transport via ABC system (n-C18:1, periplasm) (PG181abcppc)
   ATP [cytosol] + H2O [cytosol] + Phosphatidylglycerol (dioctadec-11-enoyl, n-C18:1) [cytosol] => ADP [cytosol] + H+ [cytosol] + Phosphatidylglycerol (dioctadec-11-enoyl, n-C18:1) [extracellular space] + Phosphate [cytosol]
   Genes: EDEG_01438-t26_1-p1 or EDEG_01442-t26_1-p1 or EDEG_03824-t26_1-p1

62. Phosphatidylglycerophosphate transport via ABC system (n-C16:1, periplasm) (PGP161abcppc)
   ATP [cytosol] + H2O [cytosol] + Phosphatidylglycerophosphate (dihexadec-9-enoyl, n-C16:1) [cytosol] => ADP [cytosol] + H+ [cytosol] + Phosphatidylglycerophosphate (dihexadec-9-enoyl, n-C16:1) [extracellular space] + Phosphate [cytosol]
   Genes: EDEG_01438-t26_1-p1 or EDEG_01442-t26_1-p1 or EDEG_03824-t26_1-p1

63. Phosphatidylglycerophosphate transport via ABC system (n-C18:0, periplasm) (PGP180abcppc)
   ATP [cytosol] + H2O [cytosol] + Phosphatidylglycerophosphate (dioctadecanoyl, n-C18:0) [cytosol] => ADP [cytosol] + H+ [cytosol] + Phosphatidylglycerophosphate (dioctadecanoyl, n-C18:0) [extracellular space] + Phosphate [cytosol]
   Genes: EDEG_01438-t26_1-p1 or EDEG_01442-t26_1-p1 or EDEG_03824-t26_1-p1

64. Core oligosaccharide lipid A diphosphate transport via ABC system (periplasm to extracellular) (COLIPAPabctexc)
   ATP [cytosol] + Core oligosaccharide lipid A diphosphate [extracellular space] + H2O [cytosol] => ADP [cytosol] + Core oligosaccharide lipid A diphosphate [cytosol] + H+ [cytosol] + Phosphate [cytosol]
   Genes: EDEG_01063-t26_1-p1

65. Phosphoethanolamine lipid A transport via ABC system (periplasm to extracellular) (ENLIPAabctexc)
   ATP [cytosol] + Phosphoethanolamine KDO(2)-lipid (A) [extracellular space] + H2O [cytosol] => ADP [cytosol] + Phosphoethanolamine KDO(2)-lipid (A) [cytosol] + H+ [cytosol] + Phosphate [cytosol]
   Genes: EDEG_01063-t26_1-p1

66. Sulfite transport via ABC system (periplasm) (SO3abcppc)
   ATP [cytosol] + H2O [cytosol] + Sulfite [extracellular space] => ADP [cytosol] + H+ [cytosol] + Phosphate [cytosol] + Sulfite [cytosol]
   Genes: EDEG_01116-t26_1-p1

67. Fatty-acid-CoA ligase (tetradecanoate transport via vectoral Co-A coupling) (FACOAL140t2ppc)
   ATP [cytosol] + CoA [cytosol] + H+ [extracellular space] + Tetradecanoate (n-C14:0) [extracellular space] => AMP [cytosol] + H+ [cytosol] + Diphosphate [cytosol] + Tetradecanoyl-CoA (n-C14:0CoA) [cytosol]
   Genes: EDEG_00449-t26_1-p1 or EDEG_00450-t26_1-p1

68. Fatty-acid-CoA ligase (tetradecenoate transport via vectoral Co-A coupling) (FACOAL141t2ppc)
   ATP [cytosol] + CoA [cytosol] + H+ [extracellular space] + Tetradecenoate (n-C14:1) [extracellular space] => AMP [cytosol] + H+ [cytosol] + Diphosphate [cytosol] + Tetradecenoyl-CoA (n-C14:1CoA) [cytosol]
   Genes: EDEG_00449-t26_1-p1

69. Fatty-acid-CoA ligase (hexadecanoate transport via vectoral Co-A coupling) (FACOAL160t2ppc)
   ATP [cytosol] + CoA [cytosol] + H+ [extracellular space] + Hexadecanoate (n-C16:0) [extracellular space] => AMP [cytosol] + H+ [cytosol] + Palmitoyl-CoA (n-C16:0CoA) [cytosol] + Diphosphate [cytosol]
   Genes: EDEG_00449-t26_1-p1 or EDEG_00450-t26_1-p1

70. Fatty-acid-CoA ligase (octadecenoate transport via vectoral Co-A coupling) (FACOAL181t2ppc)
   ATP [cytosol] + CoA [cytosol] + H+ [extracellular space] + Octadecenoate (n-C18:1) [extracellular space] => AMP [cytosol] + H+ [cytosol] + Octadecenoyl-CoA (n-C18:1CoA) [cytosol] + Diphosphate [cytosol]
   Genes: EDEG_00449-t26_1-p1

71. Fatty-acid-CoA ligase (hexanoate transport via vectoral Co-A coupling) (FACOAL60t2ppc)
   ATP [cytosol] + CoA [cytosol] + H+ [extracellular space] + Hexanoate (n-C6:0) [extracellular space] => AMP [cytosol] + H+ [cytosol] + Hexanoyl-CoA (n-C6:0CoA) [cytosol] + Diphosphate [cytosol]
   Genes: EDEG_00449-t26_1-p1 or EDEG_00450-t26_1-p1

72. Ferrichrome transport via ABC system (periplasm) (FECRMabcppc)
   ATP [cytosol] + Ferrichrome [extracellular space] + H2O [cytosol] => ADP [cytosol] + Ferrichrome [cytosol] + H+ [cytosol] + Phosphate [cytosol]
   Genes: EDEG_00028-t26_1-p1 or EDEG_02738-t26_1-p1 or EDEG_05091-t26_1-p1

73. Phosphatidylglycerol transport via ABC system (n-C14:1, periplasm) (PG141abcppc)
   ATP [cytosol] + H2O [cytosol] + Phosphatidylglycerol (ditetradec-7-enoyl, n-C14:1) [cytosol] => ADP [cytosol] + H+ [cytosol] + Phosphatidylglycerol (ditetradec-7-enoyl, n-C14:1) [extracellular space] + Phosphate [cytosol]
   Genes: EDEG_01438-t26_1-p1 or EDEG_01442-t26_1-p1 or EDEG_03824-t26_1-p1

74. Phosphatidylglycerol transport via ABC system (n-C18:0, periplasm) (PG180abcppc)
   ATP [cytosol] + H2O [cytosol] + Phosphatidylglycerol (dioctadecanoyl, n-C18:0) [cytosol] => ADP [cytosol] + H+ [cytosol] + Phosphatidylglycerol (dioctadecanoyl, n-C18:0) [extracellular space] + Phosphate [cytosol]
   Genes: EDEG_01438-t26_1-p1 or EDEG_01442-t26_1-p1 or EDEG_03824-t26_1-p1

75. Phosphatidylglycerophosphate transport via ABC system (n-C14:0, periplasm) (PGP140abcppc)
   ATP [cytosol] + H2O [cytosol] + Phosphatidylglycerophosphate (ditetradecanoyl, n-C14:0) [cytosol] => ADP [cytosol] + H+ [cytosol] + Phosphatidylglycerophosphate (ditetradecanoyl, n-C14:0) [extracellular space] + Phosphate [cytosol]
   Genes: EDEG_01438-t26_1-p1 or EDEG_01442-t26_1-p1 or EDEG_03824-t26_1-p1

76. Ferroxamine transport via ABC system (periplasm) (FEOXAMabcppc)
   ATP [cytosol] + Generic ferrioxamine-Fe-III [extracellular space] + H2O [cytosol] => ADP [cytosol] + Generic ferrioxamine-Fe-III [cytosol] + H+ [cytosol] + Phosphate [cytosol]
   Genes: EDEG_00028-t26_1-p1 or EDEG_02738-t26_1-p1 or EDEG_05091-t26_1-p1

77. Enterobacterial common antigen (x4) core oligosaccharide lipid A transport via ABC system (periplasm to extracellular) (ECA4COLIPAabctexc)
   ATP [cytosol] + (enterobacterial common antigen)x4 core oligosaccharide lipid A [extracellular space] + H2O [cytosol] => ADP [cytosol] + (enterobacterial common antigen)x4 core oligosaccharide lipid A [cytosol] + H+ [cytosol] + Phosphate [cytosol]
   Genes: EDEG_01063-t26_1-p1

78. Coprogen transport via ABC system (periplasm) (CPGNabcppc)
   ATP [cytosol] + Coprogen [extracellular space] + H2O [cytosol] => ADP [cytosol] + Coprogen [cytosol] + H+ [cytosol] + Phosphate [cytosol]
   Genes: EDEG_00028-t26_1-p1 or EDEG_02738-t26_1-p1 or EDEG_05091-t26_1-p1

79. Ethanesulfonate transport via ABC system (periplasm) (ETHSO3abcppc)
   ATP [cytosol] + Ethanesulfonate [extracellular space] + H2O [cytosol] => ADP [cytosol] + Ethanesulfonate [cytosol] + H+ [cytosol] + Phosphate [cytosol]
   Genes: EDEG_01370-t26_1-p1

80. Fatty-acid-CoA ligase (dodecanoate transport via vectoral Co-A coupling) (FACOAL120t2ppc)
   ATP [cytosol] + CoA [cytosol] + Dodecanoate (n-C12:0) [extracellular space] + H+ [extracellular space] => AMP [cytosol] + Dodecanoyl-CoA (n-C12:0CoA) [cytosol] + H+ [cytosol] + Diphosphate [cytosol]
   Genes: EDEG_00449-t26_1-p1 or EDEG_00450-t26_1-p1

81. Fatty-acid-CoA ligase (octanoate transport via vectoral Co-A coupling) (FACOAL80t2ppc)
   ATP [cytosol] + CoA [cytosol] + H+ [extracellular space] + Octanoate (n-C8:0) [extracellular space] => AMP [cytosol] + H+ [cytosol] + Octanoyl-CoA (n-C8:0CoA) [cytosol] + Diphosphate [cytosol]
   Genes: EDEG_00449-t26_1-p1 or EDEG_00450-t26_1-p1

82. Aerobactin transport via ABC system (periplasm) (ARBTNabcppc)
   Aerobactin [extracellular space] + ATP [cytosol] + H2O [cytosol] => ADP [cytosol] + Aerobactin [cytosol] + H+ [cytosol] + Phosphate [cytosol]
   Genes: EDEG_00028-t26_1-p1 or EDEG_02738-t26_1-p1 or EDEG_05091-t26_1-p1

83. Iron transport from ferric-dicitrate via ABC system (periplasm) (FE3DCITabcppc)
   ATP [cytosol] + Fe(III)dicitrate [extracellular space] + H2O [cytosol] => ADP [cytosol] + 2 Citrate [cytosol] + Iron (Fe3+) [cytosol] + H+ [cytosol] + Phosphate [cytosol]
   Genes: EDEG_02738-t26_1-p1

84. O16 antigen (x4) core oligosaccharide lipid A transport via ABC system (periplasm to extracellular) (O16A4COLIPAabctexc)
   ATP [cytosol] + H2O [cytosol] + (O16 antigen)x4 core oligosaccharide lipid A [extracellular space] => ADP [cytosol] + H+ [cytosol] + (O16 antigen)x4 core oligosaccharide lipid A [cytosol] + Phosphate [cytosol]
   Genes: EDEG_01063-t26_1-p1

85. Sulfoacetate transport via ABC system (periplasm) (SULFACabcppc)
   ATP [cytosol] + H2O [cytosol] + Sulfoacetate [extracellular space] => ADP [cytosol] + H+ [cytosol] + Phosphate [cytosol] + Sulfoacetate [cytosol]
   Genes: EDEG_01370-t26_1-p1

86. Phosphatidate transport via ABC system (n-C12:0, periplasm) (PA120abcppc)
   ATP [cytosol] + H2O [cytosol] + 1,2-didodecanoyl-sn-glycerol 3-phosphate [cytosol] => ADP [cytosol] + H+ [cytosol] + 1,2-didodecanoyl-sn-glycerol 3-phosphate [extracellular space] + Phosphate [cytosol]
   Genes: EDEG_01438-t26_1-p1 or EDEG_01442-t26_1-p1 or EDEG_03824-t26_1-p1

87. Phosphatidate transport via ABC system (n-C16:1, periplasm) (PA161abcppc)
   ATP [cytosol] + H2O [cytosol] + 1,2-dihexadec-9-enoyl-sn-glycerol 3-phosphate [cytosol] => ADP [cytosol] + H+ [cytosol] + 1,2-dihexadec-9-enoyl-sn-glycerol 3-phosphate [extracellular space] + Phosphate [cytosol]
   Genes: EDEG_01438-t26_1-p1 or EDEG_01442-t26_1-p1 or EDEG_03824-t26_1-p1

88. Phosphatidate transport via ABC system (n-C18:0, periplasm) (PA180abcppc)
   ATP [cytosol] + H2O [cytosol] + 1,2-dioctadecanoyl-sn-glycerol 3-phosphate [cytosol] => ADP [cytosol] + H+ [cytosol] + 1,2-dioctadecanoyl-sn-glycerol 3-phosphate [extracellular space] + Phosphate [cytosol]
   Genes: EDEG_01438-t26_1-p1 or EDEG_01442-t26_1-p1 or EDEG_03824-t26_1-p1

89. Phosphatidate transport via ABC system (n-C18:1, periplasm) (PA181abcppc)
   ATP [cytosol] + H2O [cytosol] + 1,2-dioctadec-11-enoyl-sn-glycerol 3-phosphate [cytosol] => ADP [cytosol] + H+ [cytosol] + 1,2-dioctadec-11-enoyl-sn-glycerol 3-phosphate [extracellular space] + Phosphate [cytosol]
   Genes: EDEG_01438-t26_1-p1 or EDEG_01442-t26_1-p1 or EDEG_03824-t26_1-p1

90. Phosphatidylethanolamine transport via ABC system (n-C14:1, periplasm) (PE141abcppc)
   ATP [cytosol] + H2O [cytosol] + Phosphatidylethanolamine (ditetradec-7-enoyl, n-C14:1) [cytosol] => ADP [cytosol] + H+ [cytosol] + Phosphatidylethanolamine (ditetradec-7-enoyl, n-C14:1) [extracellular space] + Phosphate [cytosol]
   Genes: EDEG_01438-t26_1-p1 or EDEG_01442-t26_1-p1 or EDEG_03824-t26_1-p1

91. Phosphatidylglycerol transport via ABC system (n-C16:1, periplasm) (PG161abcppc)
   ATP [cytosol] + H2O [cytosol] + Phosphatidylglycerol (dihexadec-9-enoyl, n-C16:1) [cytosol] => ADP [cytosol] + H+ [cytosol] + Phosphatidylglycerol (dihexadec-9-enoyl, n-C16:1) [extracellular space] + Phosphate [cytosol]
   Genes: EDEG_01438-t26_1-p1 or EDEG_01442-t26_1-p1 or EDEG_03824-t26_1-p1

92. Phosphatidylethanolamine transport via ABC system (n-C12:0, periplasm) (PE120abcppc)
   ATP [cytosol] + H2O [cytosol] + Phosphatidylethanolamine (didodecanoyl, n-C12:0) [cytosol] => ADP [cytosol] + H+ [cytosol] + Phosphatidylethanolamine (didodecanoyl, n-C12:0) [extracellular space] + Phosphate [cytosol]
   Genes: EDEG_01438-t26_1-p1 or EDEG_01442-t26_1-p1 or EDEG_03824-t26_1-p1

93. Phosphatidylglycerophosphate transport via ABC system (n-C16:0, periplasm) (PGP160abcppc)
   ATP [cytosol] + H2O [cytosol] + Phosphatidylglycerophosphate (dihexadecanoyl, n-C16:0) [cytosol] => ADP [cytosol] + H+ [cytosol] + Phosphatidylglycerophosphate (dihexadecanoyl, n-C16:0) [extracellular space] + Phosphate [cytosol]
   Genes: EDEG_01438-t26_1-p1 or EDEG_01442-t26_1-p1 or EDEG_03824-t26_1-p1

94. Phosphatidylethanolamine transport via ABC system (n-C18:0, periplasm) (PE180abcppc)
   ATP [cytosol] + H2O [cytosol] + Phosphatidylethanolamine (dioctadecanoyl, n-C18:0) [cytosol] => ADP [cytosol] + H+ [cytosol] + Phosphatidylethanolamine (dioctadecanoyl, n-C18:0) [extracellular space] + Phosphate [cytosol]
   Genes: EDEG_01438-t26_1-p1 or EDEG_01442-t26_1-p1 or EDEG_03824-t26_1-p1

95. Phosphatidylglycerophosphate transport via ABC system (n-C18:1, periplasm) (PGP181abcppc)
   ATP [cytosol] + H2O [cytosol] + Phosphatidylglycerophosphate (dioctadec-11-enoyl, n-C18:1) [cytosol] => ADP [cytosol] + H+ [cytosol] + Phosphatidylglycerophosphate (dioctadec-11-enoyl, n-C18:1) [extracellular space] + Phosphate [cytosol]
   Genes: EDEG_01438-t26_1-p1 or EDEG_01442-t26_1-p1 or EDEG_03824-t26_1-p1

96. Phosphatidylethanolamine transport via ABC system (n-C18:1, periplasm) (PE181abcppc)
   ATP [cytosol] + H2O [cytosol] + Phosphatidylethanolamine (dioctadec-11-enoyl, n-C18:1) [cytosol] => ADP [cytosol] + H+ [cytosol] + Phosphatidylethanolamine (dioctadec-11-enoyl, n-C18:1) [extracellular space] + Phosphate [cytosol]
   Genes: EDEG_01438-t26_1-p1 or EDEG_01442-t26_1-p1 or EDEG_03824-t26_1-p1

97. Protein_t
   protein [cytosol] => protein [extracellular]

98. dgl_prod5
   1,2-Diacyl-sn-glycerol (dihexadecanoyl, n-C16:0) => diacyl - phosphatidylglycerol (total)  (cytosol)

99. GMP transport inout via proton symport (GMPt6)
   GMP [extracellular space] + H+ [extracellular space] => GMP [cytosol] + H+ [cytosol]

100. Magnesium transport in/out via permease (no H+) (MGt5)
   Magnesium [cytosol] => Magnesium [extracellular space]
   Genes: EDEG_00546-t26_1-p1

101. Magnesium transport via ABC system (MG2abc), EC 3.6.3.2
   ATP [cytosol] + H2O [cytosol] + Magnesium [extracellular space] => ADP [cytosol] + H+ [cytosol] + Magnesium [cytosol] + Phosphate [cytosol]
   Genes: EDEG_02710-t26_1-p1

102. Copper export via ATPase (Cut1), EC 3.6.3.4
   ATP [cytosol] + Copper [cytosol] + H2O [cytosol] => ADP [cytosol] + Copper [extracellular space] + H+ [cytosol] + Phosphate [cytosol]
   Genes: EDEG_03165-t26_1-p1

103. Copper transport via ABC system (Cuabc), EC 3.6.3.4
   ATP [cytosol] + Copper [extracellular space] + H2O [cytosol] => ADP [cytosol] + Copper [cytosol] + H+ [cytosol] + Phosphate [cytosol]

104. D-ribose transport via ABC system (RIBabc), EC 3.6.3.17
   ATP [cytosol] + H2O [cytosol] + D-Ribose [extracellular space] => ADP [cytosol] + H+ [cytosol] + Phosphate [cytosol] + D-Ribose [cytosol]
   Genes: EDEG_03884-t26_1-p1 and EDEG_03884-t26_1-p1

105. D ribose transport out via ABC system (RIBabc1)
   ATP [cytosol] + H2O [cytosol] + D-Ribose [cytosol] => ADP [cytosol] + H+ [cytosol] + Phosphate [cytosol] + D-Ribose [extracellular space]

106. Lipid A transport via ABC system (periplasm to extracellular) (LIPAabctexc)
   ATP [cytosol] + H2O [cytosol] + KDO(2)-lipid (A) [extracellular space] => ADP [cytosol] + H+ [cytosol] + KDO(2)-lipid (A) [cytosol] + Phosphate [cytosol]
   Genes: EDEG_01063-t26_1-p1

107. Lipid A transport via ABC system (periplasm) (LIPAabcppc)
   ATP [cytosol] + H2O [cytosol] + KDO(2)-lipid (A) [cytosol] => ADP [cytosol] + H+ [cytosol] + KDO(2)-lipid (A) [extracellular space] + Phosphate [cytosol]
   Genes: EDEG_01438-t26_1-p1 or EDEG_01442-t26_1-p1 or EDEG_03824-t26_1-p1

108. Lipid (cold) A transport via ABC system (periplasm) (LIPACabcppc)
   ATP [cytosol] + H2O [cytosol] + Cold adapted KDO(2)-lipid (A) [cytosol] => ADP [cytosol] + H+ [cytosol] + Cold adapted KDO(2)-lipid (A) [extracellular space] + Phosphate [cytosol]
   Genes: EDEG_01438-t26_1-p1 or EDEG_01442-t26_1-p1 or EDEG_03824-t26_1-p1

109. Cold lipid A transport via ABC system (periplasm to extracellular) (CLIPAabctexc)
   ATP [cytosol] + H2O [cytosol] + Cold adapted KDO(2)-lipid (A) [extracellular space] => ADP [cytosol] + H+ [cytosol] + Cold adapted KDO(2)-lipid (A) [cytosol] + Phosphate [cytosol]
   Genes: EDEG_01063-t26_1-p1

110. KDO(2)-lipid IV A transport via ABC system (periplasm) (K2L4Aabcppc)
   ATP [cytosol] + H2O [cytosol] + KDO(2)-lipid IV(A) [cytosol] => ADP [cytosol] + H+ [cytosol] + KDO(2)-lipid IV(A) [extracellular space] + Phosphate [cytosol]
   Genes: EDEG_01438-t26_1-p1 or EDEG_01442-t26_1-p1 or EDEG_03824-t26_1-p1

111. KDO(2)-lipid IV A transport via ABC system (periplasm to extracellular) (K2L4Aabctexc)
   ATP [cytosol] + H2O [cytosol] + KDO(2)-lipid IV(A) [extracellular space] => ADP [cytosol] + H+ [cytosol] + KDO(2)-lipid IV(A) [cytosol] + Phosphate [cytosol]
   Genes: EDEG_01063-t26_1-p1

112. Core oligosaccharide lipid A transport via ABC system (periplasm) (COLIPAabcppc)
   ATP [cytosol] + Core oligosaccharide lipid A [cytosol] + H2O [cytosol] => ADP [cytosol] + Core oligosaccharide lipid A [extracellular space] + H+ [cytosol] + Phosphate [cytosol]
   Genes: EDEG_01438-t26_1-p1 or EDEG_01442-t26_1-p1 or EDEG_03824-t26_1-p1

113. Core oligosaccharide lipid A transport via ABC system (periplasm to extracellular) (COLIPAabctexc)
   ATP [cytosol] + Core oligosaccharide lipid A [extracellular space] + H2O [cytosol] => ADP [cytosol] + Core oligosaccharide lipid A [cytosol] + H+ [cytosol] + Phosphate [cytosol]
   Genes: EDEG_01063-t26_1-p1